2016_02_09_model (marichards/methanococcus): Peptidoglycan Biosynthesis
Organism: an organism or community that the file does not name
6 reactions and 4 genes.

- D-Glucosamine1-phosphate + Acetyl-CoA -> H+ + N-Acetyl-D-glucosamine1-phosphate + CoA in the cytosol. Acetyl-CoA:D-glucosamine-1-phosphate N-acetyltransferase (EC 2.3.1.157, 2.3.1.4), encoded by mmp1076 and mmp1076. KEGG R05332.
- N-Acetyl-D-glucosamine1-phosphate + UTP <-> PPi + UDP-N-acetylglucosamine in the cytosol. UTP:N-acetyl-alpha-D-glucosamine-1-phosphate uridylyltransferase (EC 2.7.7.23), encoded by mmp1076 and mmp1076. KEGG R00416.
- UDP-N-acetylglucosamine + Undecaprenyl-diphospho-N-acetylmuramoyl-L-alanyl-D-glutamyl-meso-2-6-diaminopimeloyl-D-alanyl-D-alanine -> UDP + Undecaprenyl-diphospho-N-acetylmuramoyl--N-acetylglucosamine-L-ala-D-glu-meso-2-6-diaminopimeloyl-D-ala-D-ala in the cytosol. UDP-N-acetylglucosamine-N-acetylmuramyl-(pentapeptide)pyrophosphoryl-undecaprenol N-acetylglucosamine transferase (EC 2.4.1.227), encoded by mmp0403. KEGG R05032.
- ATP + NH3 + Undecaprenyl-diphospho-N-acetylmuramoyl--N-acetylglucosamine-L-ala-D-glu-meso-2-6-diaminopimeloyl-D-ala-D-ala -> H+ + Phosphate + ADP + Undecaprenyl-diphospho-N-acetylmuramoyl-(N-acetylglucosamine)-L-alanyl-D-glutaminyl-meso-2,6-diaminopimeloyl-D-alanyl-D-alanine in the cytosol. Undecaprenyl-diphospho-N-acetylmuramoyl-(N-acetylglucosamine)- (EC 6.3.1.2), encoded by mmp1206.
- ATP + NH3 + Undecaprenyl-diphospho-N-acetylmuramoyl-(N-acetylglucosamine)-L-alanyl-gamma-D-glutamyl-L-lysyl-D-alanyl-D-alanine -> H+ + Phosphate + ADP + Undecaprenyl-diphospho-N-acetylmuramoyl-(N-acetylglucosamine)-L-alanyl-D-isoglutaminyl-L-lysyl-D-alanyl-D-alanine in the cytosol. Undecaprenyl-diphospho-N-acetylmuramoyl-(N-acetylglucosamine)- (EC 6.3.1.2), encoded by mmp1206. KEGG R05030.
- Undecaprenylphosphate + UDP-N-acetylmuramoyl-L-alanyl-D-glutamyl-6-carboxy-L-lysyl-D-alanyl- D-alanine -> UMP + Undecaprenyl-diphospho-N-acetylmuramoyl-L-alanyl-D-glutamyl-meso-2-6-diaminopimeloyl-D-alanyl-D-alanine in the cytosol. UDPMurAc(oyl-L-Ala-D-gamma-Glu-L-Lys-D-Ala-D-Ala):undecaprenyl- (EC 2.7.8.13), encoded by mmp1423. KEGG R05630.